Cardiolipin Biosynthesis CL(16:0/18:0/18:0/a-25:0) (SMP0318229)

Organism: Mus musculus
Category: Metabolite Pathway / Metabolic

Summary:
Cardiolipin (CL) is an important component of the inner mitochondrial membrane where it constitutes about 20% of the total lipid composition. It is essential for the optimal function of numerous enzymes that are involved in mitochondrial energy metabolism (Wikipedia). Cardiolipin biosynthesis occurs mainly in the mitochondria, but there also exists an alternative synthesis route for CDP-diacylglycerol that takes place in the endoplasmic reticulum. This second route may supplement this pathway. All membrane-localized enzymes are coloured dark green in the image. First, dihydroxyacetone phosphate (or glycerone phosphate) from glycolysis is used by the cytosolic enzyme glycerol-3-phosphate dehydrogenase [NAD(+)] to synthesize sn-glycerol 3-phosphate. Second, the mitochondrial outer membrane enzyme glycerol-3-phosphate acyltransferase esterifies an acyl-group to the sn-1 position of sn-glycerol 3-phosphate to form 1-acyl-sn-glycerol 3-phosphate (lysophosphatidic acid or LPA). Third, the enzyme 1-acyl-sn-glycerol-3-phosphate acyltransferase converts LPA into phosphatidic acid (PA or 1,2-diacyl-sn-glycerol 3-phosphate) by esterifying an acyl-group to the sn-2 position of the glycerol backbone. PA is then transferred to the inner mitochondrial membrane to continue cardiolipin synthesis. Fourth, magnesium-dependent phosphatidate cytidylyltransferase catalyzes the conversion of PA into CDP-diacylglycerol. Fifth, CDP-diacylglycerol--glycerol-3-phosphate 3-phosphatidyltransferase synthesizes phosphatidylglycerophosphate (PGP). Sixth, phosphatidylglycerophosphatase and protein-tyrosine phosphatase dephosphorylates PGP to form phosphatidylglycerol (PG). Last, cardiolipin synthase catalyzes the synthesis of cardiolipin by transferring a phosphatidyl group from a second CDP-diacylglycerol to PG. It requires a divalent metal cation cofactor.

References:
PMID 3027100, PMID 3755721, PMID 3015943, PMID 1721057, PMID 16682971, PMID 16141072